1380768.3 (emmamglass/Bacterial_Pathogens_GENRE_Database): Histidine metabolism
Organism: Campylobacter jejuni subsp. jejuni 00-2538
11 reactions and 12 genes.
The model file names no subsystems; reactions are grouped by the subsystem or pathway that their identifiers have in BiGG, VMH, KEGG or MetaCyc, so a group may be only a fragment of its pathway.
The model names genes by KEGG entries, such as cje:Cj1597. These are probably homologs, not this organism's own genes.

- PRPP + ATP → Phosphoribosyl-ATP + PPi + H+ in the cytosol. Phosphoribosyladenosine Triphosphate:Pyrophosphate Phosphoribosyltransferase (EC 2.4.2.17), encoded by cje:Cj1597.
- H2O + Phosphoribosyl-ATP → Phosphoribosyl-AMP + PPi + 2 H+ in the cytosol. Phosphoribosyl-Atp Pyrophosphatase (EC 3.6.1.31), encoded by cje:Cj1604.
- H2O + Phosphoribosyl-AMP ⇌ phosphoribosylformiminoaicar-phosphate in the cytosol. 1-(5-phospho-D-ribosyl)-AMP 1,6-hydrolase (EC 3.5.4.19), encoded by cje:Cj1604.
- phosphoribosylformiminoaicar-phosphate ⇌ phosphoribulosylformimino-AICAR-phosphate in the cytosol. 1-(5-Phosphoribosyl)-5-[(5-Phosphoribosylamino)Methylideneamino]Imidazole-4-Carboxamide Ketol-Isomerase (EC 5.3.1.16), encoded by cje:Cj1601.
- phosphoribulosylformimino-AICAR-phosphate + L-Glutamine → D-erythro-imidazol-glycerol-phosphate + L-Glutamate + H+ + AICAR in the cytosol. GLUTAMIDOTRANS-RXN (EC 2.4.2.-, 4.1.3.-, 4.3.2.10), encoded by cje:Cj1603 or cje:Cj1314c or cjp:A911_06395 or rsy:RSUY_05230 or cje:Cj1600.
- imidazole acetol-phosphate + L-Glutamate ⇌ L-histidinol-phosphate + 2-Oxoglutarate in the cytosol. 5-Amino-2-oxopentanoate:2-oxoglutarate aminotransferase (EC 2.6.1.9), encoded by cje:Cj0317.
- H2O + L-histidinol-phosphate → Phosphate + L-Histidinol in the cytosol. HISTIDPHOS-RXN (EC 3.1.3.15), encoded by cje:Cj1599.
- L-Histidinol + NAD ⇌ NADH + H+ + L-Histidinal in the cytosol. Histidinol dehydrogenase (EC 1.1.1.23), encoded by cje:Cj1598 or tpi:TREPR_3204.
- L-Histidinal + H2O + NAD ⇌ NADH + 2 H+ + L-Histidine in the cytosol. Histidinal dehydrogenase (EC 1.1.1.23), encoded by cje:Cj1598 or tpi:TREPR_3204.
- H+ + L-Histidine → Histamine + CO2 in the cytosol. L-Histidine Carboxy-Lyase (Histamine-Forming) (EC 4.1.1.22, 4.1.1.28), no gene assigned.
- D-erythro-imidazol-glycerol-phosphate → H2O + imidazole acetol-phosphate in the cytosol. D-erythro-1-(Imidazol-4-yl)glycerol 3-phosphate hydro-lyase (EC 4.2.1.19), encoded by cje:Cj1599.